AGORA2 Escherichia coli KTE55: Phenylalanine metabolism
Organism: Escherichia coli KTE55
19 reactions and 27 genes.

- D-Erythrose 4-phosphate + H2O + Phosphoenolpyruvate -> 2-Dehydro-3-deoxy-D-arabino-heptonate 7-phosphate + phosphate in the cytosol. 3-deoxy-D-arabino-heptulosonate 7-phosphate synthetase (EC 4.1.2.15), encoded by unknown genes and (A1SI_RS03700 or A1SI_RS17370 or A1SI_RS12290).
- 2-Dehydro-3-deoxy-D-arabino-heptonate 7-phosphate -> 3-Dehydroquinate + phosphate in the cytosol. 3-dehydroquinate synthase (EC 4.2.3.4), encoded by A1SI_RS03020 or WP_000439850.1.
- 3-Dehydroquinate -> 3-Dehydroshikimate + H2O in the cytosol. 3-dehydroquinate dehydratase, irreversible (EC 4.2.1.10), encoded by A1SI_RS12345.
- 3-Dehydroshikimate + H+ + NADPH <-> NADP+ + Shikimate in the cytosol. shikimate dehydrogenase (EC 1.1.1.25), encoded by A1SI_RS03535 or A1SI_RS12350 or WP_000038461.1 or WP_000451230.1 or WP_000383457.1.
- NAD+ + Shikimate <-> 3-Dehydroshikimate + H+ + NADH in the cytosol. shikimate:NAD+ 3-oxidoreductase, encoded by WP_000383457.1.
- ATP + Shikimate -> ADP + H+ + Shikimate 5-phosphate in the cytosol. shikimate kinase (EC 2.7.1.71), encoded by 1182662.3.1121_3.peg or 1182662.3.4485_1.peg.
- Phosphoenolpyruvate + Shikimate 5-phosphate <-> 5-O-(1-Carboxyvinyl)-3-phosphoshikimate + phosphate in the cytosol. 3-phosphoshikimate 1-carboxyvinyltransferase (EC 2.5.1.19), encoded by 1182662.3.1655_6.peg.
- 5-O-(1-Carboxyvinyl)-3-phosphoshikimate -> chorismate + phosphate in the cytosol. chorismate synthase (EC 4.2.3.5), encoded by 1182662.3.3245_9.peg.
- chorismate -> Prephenate in the cytosol. chorismate mutase (EC 5.4.99.5), encoded by 1182662.3.1196_10.peg or 1182662.3.4349_10_13.peg or 1182662.3.4350_10_23.peg.
- L-Arogenate + 2-Oxoglutarate <-> L-glutamate + Prephenate in the cytosol. L-arogenate aminotransferase, encoded by WP_001297164.1 or A1SI_RS04675.
- 2-Oxoglutarate + L-phenylalanine <-> L-glutamate + keto-phenylpyruvate in the cytosol. Phenylalanine Transaminase (EC 2.6.1.1, 2.6.1.42, 2.6.1.5, 2.6.1.57, 2.6.1.58, 2.6.1.9), encoded by 1182662.3.1675_21.peg or 1182662.3.1771_21.peg or 1182662.3.2926_20.peg or 1182662.3.402_21.peg or 1182662.3.59_16.peg.
- L-Arogenate + Oxaloacetate <-> L-aspartate + Prephenate in the cytosol. L-arogenate:2-oxoglutarate aminotransferase (EC 2.6.1.57), encoded by 1182662.3.1675_21.peg or 1182662.3.1771_21.peg or 1182662.3.2926_20.peg or 1182662.3.402_21.peg or 1182662.3.59_16.peg.
- H+ + Prephenate -> CO2 + H2O + keto-phenylpyruvate in the cytosol. prephenate dehydratase (EC 4.2.1.51), encoded by 1182662.3.4349_10_13.peg.
- NADP+ + Quinate <-> 3-Dehydroquinate + H+ + NADPH in the cytosol. L-quinate:NADP+ 3-oxidoreductase, encoded by WP_000383457.1.
- NAD+ + Quinate <-> 3-Dehydroquinate + H+ + NADH in the cytosol. Quinate:NAD+ 5-oxidoreductase, encoded by WP_000383457.1.
- ATP + CoA + phenylacetate -> AMP + phenylacetyl-CoA(4-) + Diphosphate in the cytosol. Phenylacetate Coenzyme A Ligase (EC 6.2.1.30), no gene assigned.
- H2O + O2 + phenylacetyl-CoA(4-) -> cis-dihydrodiol derivative of phenylacetyl-CoA in the cytosol. predicted multicomponent oxygenase/reductase subunit for phenylacetic acid degradation (EC 1.14.13.149), no gene assigned.
- CoA + cis-dihydrodiol derivative of phenylacetyl-CoA + H2O -> Acetyl-CoA + 3-hydroxyadipyl-CoA in the cytosol. Beta-ketoadipyl-CoA thiolase (EC 2.3.1.16), no gene assigned.
- H+ + L-phenylalanine -> CO2 + 2-phenylethanamine in the cytosol. L-Phenylalanine Carboxy-Lyase (EC 4.1.1.28, 4.1.1.53), encoded by WP_001005584.1 or A1SI_RS00095.